Terpenoid backbone biosynthesis in Enterobacter cloacae EcWSU1
Subsystem of Path2Models BMID000000141065, a genome-scale metabolic model of Enterobacter cloacae EcWSU1. It holds 16 reactions and 24 genes.
The model assigns no subsystems; reactions are grouped by the KEGG pathway of their KEGG reaction, so a group may be only a fragment of its pathway. Arrows are two-way because the pipeline did not curate directions.

1. Acetyl-CoA:acetyl-CoA C-acetyltransferase (MNXR341_i), EC 2.3.1.16, 2.3.1.9
   CoA + acetoacetyl-CoA(4-) ⇌ 2 acetyl-CoA(4-)  (intracellular)
   Genes: EcWSU1_01825 or EcWSU1_03658

2. 1-Deoxy-D-xylulose-5-phosphate pyruvate-lyase (carboxylating) (MNXR1819_i), EC 2.2.1.7
   H(+) + pyruvate + D-glyceraldehyde 3-phosphate ⇌ CO(2) + 1-deoxy-D-xylulose 5-phosphate(2-)  (intracellular)
   Genes: EcWSU1_00942 or MetaCyc_GHCE_971_MONOMER

3. 1-Deoxy-D-xylulose-5-phosphate isomeroreductase (MNXR1818_i), EC 1.1.1.267
   H(+) + NADPH + 1-deoxy-D-xylulose 5-phosphate(2-) ⇌ 2-C-methyl-D-erythritol 4-phosphate(2-) + NADP(+)  (intracellular)
   Genes: EcWSU1_00784 or MetaCyc_GHCE_805_MONOMER

4. CTP: 2-C-Methyl-D-erythritol 4-phosphate cytidylyltransferase (MNXR3483_i), EC 2.7.7.60
   H(+) + diphosphate(3-) + 4-CDP-2-C-methyl-D-erythritol(2-) ⇌ H(+) + 2-C-methyl-D-erythritol 4-phosphate(2-) + CTP(3-)  (intracellular)
   Genes: EcWSU1_03569 or MetaCyc_GHCE_3644_MONOMER

5. dimethyallyl diphosphate:NADP+ oxidoreductase (MNXR57608_i), EC 1.17.1.2
   Dimethylallyl diphosphate + H2O + NADP(+) ⇌ H(+) + NADPH + 1-hydroxy-2-methyl-2-(E)-butenyl 4-diphosphate  (intracellular)
   Genes: EcWSU1_00647 or MetaCyc_GHCE_668_MONOMER

6. (E)-4-hydroxy-3-methylbut-2-en-1-yl-diphosphate:oxidized ferredoxin oxidoreductase (hydrating) (MNXR57061_i), EC 1.17.7.1
   H(+) + 2-C-methyl-D-erythritol 2,4-cyclic diphosphate(2-) + 2 reduced ferredoxin ⇌ 2 oxidized ferredoxin + H2O + 1-hydroxy-2-methyl-2-(E)-butenyl 4-diphosphate  (intracellular)
   Genes: EcWSU1_03331 or MetaCyc_GHCE_3397_MONOMER

7. R08210 (MNXR55241_i), EC 1.17.1.2
   Dimethylallyl diphosphate + H2O + NAD(+) ⇌ H(+) + NADH(2-) + 1-hydroxy-2-methyl-2-(E)-butenyl 4-diphosphate  (intracellular)
   Genes: EcWSU1_00647

8. isopentenyl-diphosphate:NAD(P)+ oxidoreductase (MNXR57060_i), EC 1.17.1.2
   H2O + NADP(+) + Isopentenyl diphosphate ⇌ H(+) + NADPH + 1-hydroxy-2-methyl-2-(E)-butenyl 4-diphosphate  (intracellular)
   Genes: EcWSU1_00647 or MetaCyc_GHCE_668_MONOMER

9. isopentenyl-diphosphate:NAD+ oxidoreductase (MNXR55660_i), EC 1.17.1.2
   H2O + NAD(+) + Isopentenyl diphosphate ⇌ H(+) + NADH(2-) + 1-hydroxy-2-methyl-2-(E)-butenyl 4-diphosphate  (intracellular)
   Genes: EcWSU1_00647

10. ATP:4-(Cytidine 5'-diphospho)-2-C-methyl-D-erythritol 2-phosphotransferase (MNXR1102_i), EC 2.7.1.148
   H(+) + 4-CDP-2-C-methyl-D-erythritol 2-phosphate + ADP ⇌ 4-CDP-2-C-methyl-D-erythritol(2-) + ATP  (intracellular)
   Genes: EcWSU1_02641 or MetaCyc_GHCE_2692_MONOMER

11. 2-Phospho-4-(cytidine 5'-diphospho)-2-C-methyl-D-erythritol CMP-lyase (cyclizing) (MNXR3474_i), EC 4.6.1.12
   4-CDP-2-C-methyl-D-erythritol 2-phosphate ⇌ 2-C-methyl-D-erythritol 2,4-cyclic diphosphate(2-) + CMP  (intracellular)
   Genes: EcWSU1_03568 or MetaCyc_GHCE_3643_MONOMER

12. Isopentenyl-diphosphate delta3-delta2-isomerase (MNXR55657_i), EC 5.3.3.2
   Dimethylallyl diphosphate ⇌ Isopentenyl diphosphate  (intracellular)
   Genes: EcWSU1_03686 or MetaCyc_GHCE_3764_MONOMER

13. GPPSYN-RXN (MNXR55238_i), EC 2.5.1.1, 2.5.1.10, 2.5.1.29
   Dimethylallyl diphosphate + Isopentenyl diphosphate ⇌ Geranyl diphosphate + diphosphate(3-)  (intracellular)
   Genes: EcWSU1_00944 or MetaCyc_GHCE_972_MONOMER

14. Geranyl-diphosphate:isopentenyl-diphosphate geranyltrans-transferase (MNXR55607_i), EC 2.5.1.1, 2.5.1.10, 2.5.1.29
   Geranyl diphosphate + Isopentenyl diphosphate ⇌ diphosphate(3-) + Farnesyl diphosphate  (intracellular)
   Genes: EcWSU1_00944 or MetaCyc_GHCE_972_MONOMER

15. (2E,6E)-farnesyl-diphosphate:isopentenyl-diphosphate cistransferase (adding 8 isopentenyl units) (MNXR55990_i), EC 2.5.1.31
   Farnesyl diphosphate + 8 Isopentenyl diphosphate ⇌ 8 diphosphate(3-) + Undecaprenyl diphosphate  (intracellular)
   Genes: EcWSU1_00785 or MetaCyc_GHCE_806_MONOMER

16. (2E,6E)-farnesyl-diphosphate:isopentenyl-diphosphate farnesyltranstransferase (adding 5 isopentenyl units) (MNXR55805_i), EC 2.5.1.90
   Farnesyl diphosphate + 5 Isopentenyl diphosphate ⇌ 5 diphosphate(3-) + all-trans-Octaprenyl diphosphate  (intracellular)
   Genes: EcWSU1_03991 or MetaCyc_GHCE_4073_MONOMER